Metamodel_130_non_blocked (migp11/consistency-analysis): Fructose and mannose metabolism
Organism: an organism or community that the file does not name
15 reactions.
The model file names no subsystems; reactions are grouped by the subsystem or pathway that their identifiers have in BiGG, VMH, KEGG or MetaCyc, so a group may be only a fragment of its pathway.

1. D-Mannitol:NAD+ 2-oxidoreductase (rxn00629), EC 1.1.1.11, 1.1.1.124, 1.1.1.138
   NAD + D-Mannitol <=> NADH + H+ + arabino-Hexulose_C6H12O6  (cytosol)

2. D-Glucitol:NAD+ 2-oxidoreductase (rxn00634), EC 1.1.1.124, 1.1.1.138, 1.1.1.14
   NAD + Sorbitol <=> H+ + arabino-Hexulose_C6H12O6 + NADH  (cytosol)

3. ATP:D-glucose 6-phosphotransferase (rxn00975), EC 2.7.1.1, 2.7.1.7
   D-Mannose + ATP <=> D-mannose-6-phosphate + ADP  (cytosol)

4. D-Mannose 6-phosphate 1,6-phosphomutase (rxn01329), EC 5.4.2.8
   D-mannose-6-phosphate <=> D-Mannose1-phosphate  (cytosol)

5. GDP:D-mannose-1-phosphate guanylyltransferase (rxn00640), EC 2.7.7.22
   D-Mannose1-phosphate + GDP <=> H+ + Phosphate + GDP-mannose  (cytosol)

6. GTP:alpha-D-mannose-1-phosphate guanylyltransferase (rxn00641), EC 2.7.7.13
   D-Mannose1-phosphate + GTP <=> GDP-mannose + PPi  (cytosol)

7. ATP:D-fructose-1-phosphate 6-phosphotransferase (rxn01492), EC 2.7.1.56
   ATP + D-fructose-1-phosphate <=> ADP + D-fructose-1,6-bisphosphate  (cytosol)

8. L-Rhamnose ketol-isomerase (rxn01761), EC 5.3.1.14
   L-Rhamnose <=> L-Rhamnulose  (cytosol)

9. ATP:L-rhamnulose 1-phosphotransferase (rxn02161), EC 2.7.1.5
   ATP + L-Rhamnulose <=> L-Rhamnulose 1-phosphate + ADP  (cytosol)

10. L-Rhamnulose-1-phosphate lactaldehyde-lyase (rxn01621), EC 4.1.2.19
   L-Rhamnulose 1-phosphate <=> Glycerone-phosphate + L-Lactaldehyde  (cytosol)

11. L-Fuculose-1-phosphate lactaldehyde-lyase (rxn01620), EC 4.1.2.17
   L-Fuculose1-phosphate <=> Glycerone-phosphate + L-Lactaldehyde  (cytosol)

12. D-Fructose 1-phosphate D-glyceraldehyde-3-phosphate-lyase (rxn01870), EC 4.1.2.13
   D-fructose-1-phosphate <=> D-Glyceraldehyde + Glycerone-phosphate  (cytosol)

13. L-Fucose ketol-isomerase (rxn02263), EC 5.3.1.25, 5.3.1.3
   L-Fucose <=> L-Fuculose  (cytosol)

14. ATP:L-fuculose 1-phosphotransferase (rxn02319), EC 2.7.1.51
   ATP + L-Fuculose <=> ADP + L-Fuculose1-phosphate  (cytosol)

15. D-sorbitol-6-phosphate:NAD 2-oxidoreductase (rxn03886), EC 1.1.1.140
   NAD + Sorbitol 6-phosphate <=> NADH + H+ + D-fructose-6-phosphate  (cytosol)